One subsystem of KBase model GCF_000144405.1, a genome-scale metabolic model of Prevotella melaninogenica ATCC 25845: 12 reactions and 5 genes.
The model file names no subsystems; reactions are grouped by the subsystem or pathway that their identifiers have in BiGG, VMH, KEGG or MetaCyc, so a group may be only a fragment of its pathway.

- ATP + PAN ⇌ ADP + H+ + 4-phosphopantothenate in the cytosol. ATP:pantothenate 4'-phosphotransferase (EC 2.7.1.33), encoded by coaW [HMPREF0659_RS09600]. KEGG R03018.
- CTP + L-Cysteine + 4-phosphopantothenate → PPi + CMP + 2 H+ + (R)-4'-Phosphopantothenoyl-L-cysteine in the cytosol. (R)-4'-Phosphopantothenate:L-cysteine ligase (EC 6.3.2.5), encoded by coaBC [HMPREF0659_RS03405]. KEGG R04231.
- H+ + (R)-4'-Phosphopantothenoyl-L-cysteine → CO2 + Phosphopantetheine in the cytosol. N-[(R)-4'-Phosphopantothenoyl]-L-cysteine carboxy-lyase (EC 4.1.1.36), encoded by coaBC [HMPREF0659_RS03405]. KEGG R03269.
- ATP + Phosphopantetheine ⇌ PPi + Dephospho-CoA in the cytosol. ATP:pantetheine-4'-phosphate adenylyltransferase (EC 2.7.7.3), encoded by coaD [HMPREF0659_RS00300]. KEGG R03035.
- ATP + Dephospho-CoA → ADP + CoA + H+ in the cytosol. ATP:dephospho-CoA 3'-phosphotransferase (EC 2.7.1.24), encoded by coaE [HMPREF0659_RS05155]. KEGG R00130.
- ATP + L-Cysteine + 4-phosphopantothenate → PPi + AMP + 2 H+ + (R)-4'-Phosphopantothenoyl-L-cysteine in the cytosol. (R)-4'-Phosphopantothenate:L-cysteine ligase (EC 6.3.2.5, 6.3.2.51), encoded by coaBC [HMPREF0659_RS03405]. KEGG R04230.
- CoA + apo-ACP → Adenosine 3-5-bisphosphate + ACP in the cytosol. CoA:apo-[acyl-carrier-protein] pantetheinephosphotransferase (EC 2.7.8.-, 2.7.8.7), no gene assigned. KEGG R01625.
- 2 Pyruvate + H+ → CO2 + ALCTT in the cytosol. pyruvate:pyruvate acetaldehydetransferase (decarboxylating) (EC 2.2.1.6), no gene assigned. KEGG R00006.
- NADPH + H+ + ALCTT → NADP + 2,3-Dihydroxy-isovalerate in the cytosol. 2,3-Dihydroxy-3-methylbutanoate:NADP+ oxidoreductase (isomerizing) (EC 1.1.1.86), no gene assigned. KEGG R03051.
- 2,3-Dihydroxy-isovalerate → H2O + 3-Methyl-2-oxobutanoate in the cytosol. 2,3-Dihydroxy-3-methylbutanoate hydro-lyase (EC 4.2.1.9), no gene assigned. KEGG R01209.
- H2O + 3-Methyl-2-oxobutanoate + 5-10-Methylenetetrahydrofolate ⇌ Tetrahydrofolate + 2-Dehydropantoate in the cytosol. 5,10-Methylenetetrahydrofolate:3-methyl-2-oxobutanoate hydroxymethyltransferase (EC 2.1.2.11), encoded by panB [HMPREF0659_RS09265]. KEGG R01226.
- NADPH + H+ + 2-Dehydropantoate → NADP + Pantoate in the cytosol. (R)-Pantoate:NADP+ 2-oxidoreductase (EC 1.1.1.169), no gene assigned. KEGG R02472.

Subsystem: Pantothenate and CoA biosynthesis